One subsystem of Path2Models BMID000000141206, a genome-scale metabolic model of Bacillus subtilis subsp. spizizenii (strain ATCC 23059 / NRRL B-14472 / W23): 3 reactions and 2 genes.
The model assigns no subsystems; reactions are grouped by the KEGG pathway of their KEGG reaction, so a group may be only a fragment of its pathway. Arrows are two-way because the pipeline did not curate directions.

reaction | equation | compartment | EC | gene rule | PMID
4-hydroxy-2-oxopentanoate pyruvate-lyase (acetaldehyde-forming) | pyruvate + acetaldehyde <-> 4-hydroxy-2-oxopentanoate | intracellular | 4.1.3.39 | BSUW23_00995 | -
R05298 | pyruvate + propanal <-> 4-hydroxy-2-oxohexanoate | intracellular | 4.1.3.-, 4.1.3.39 | BSUW23_00995 | -
2-Hydroxy-5-methyl-cis,cis-muconate 2-Oxo-5-methyl-cis-muconate isomerase | 2-Hydroxy-5-methyl-cis,cis-muconate <-> 5-methyl-2-oxo-3-hexene-1,6-dioate | intracellular | 5.3.2.- | BSUW23_18545 | -

Subsystem: Xylene degradation